Pathway: Base excision repair - Idiomarina sp. OT37-5b
KEGG pathway idt03410
Organism: Idiomarina sp. OT37-5b (Prokaryotes > Bacteria > other Gammaproteobacteria > Idiomarina)
Projected from a reference pathway through KEGG orthologs, so not all of it need apply to this organism.
Only part of this genome's gene assignments is listed here.
Class: Genetic Information Processing > Replication and repair

Genes
  C5610_07235: exodeoxyribonuclease III [K01142; EC 3.1.11.2]
  C5610_00035: DNA-3-methyladenine glycosylase I [K01246; EC 3.2.2.20]
  C5610_05590: 3-methyladenine DNA glycosylase [K01247; EC 3.2.2.21]
  ligA (C5610_08430): DNA ligase [K01972; EC 6.5.1.2]
  C5610_00125: DNA polymerase I [K02335; EC 2.7.7.7]
  C5610_09895: A/G-specific adenine glycosylase [K03575; EC 3.2.2.31]
  C5610_02165: uracil-DNA glycosylase [K03648; EC 3.2.2.27]
  recJ (C5610_04855): single-stranded-DNA-specific exonuclease [K07462; EC 3.1.-.-]
  C5610_00890: DNA-formamidopyrimidine glycosylase [K10563; EC 3.2.2.23, 4.2.99.18]
  nth (C5610_08985): endonuclease III [K10773; EC 3.2.2.-, 4.2.99.18]
